Streptomycin biosynthesis - Leptotrichia sp. oral taxon 212
KEGG pathway leo00521
Organism: Leptotrichia sp. oral taxon 212 (Prokaryotes > Bacteria > Fusobacteriota > Leptotrichia)
Projected from a reference pathway through KEGG orthologs, so not all of it need apply to this organism.
Only part of this genome's gene assignments is listed here.
Class: Metabolism > Biosynthesis of other secondary metabolites

Reactions
dTDP-4-oxo-6-deoxy-D-glucose <=> dTDP-4-dehydro-beta-L-rhamnose (R06514, EC 5.1.3.13). Catalysed by dTDP-4-dehydrorhamnose 3,5-epimerase: AMK43_10735.
D-Glucose 1-phosphate <=> D-Glucose 6-phosphate (R08639, EC 5.4.2.2). Catalysed by phosphoglucomutase: AMK43_01800, AMK43_11065.
D-Glucose => D-Glucose 6-phosphate. ATP + D-Glucose <=> ADP + D-Glucose 6-phosphate (R00299, EC 2.7.1.2). Catalysed by glucokinase: AMK43_08235.
